Propanoate metabolism in Lacticaseibacillus rhamnosus
Subsystem of Lactobacillus rhamnosus strain 699_LRHA (Tjmoutinho/Lactobacillus), a genome-scale metabolic model of Lacticaseibacillus rhamnosus. It holds 8 reactions and 11 genes.
The model file names no subsystems; reactions are grouped by the subsystem or pathway that their identifiers have in BiGG, VMH, KEGG or MetaCyc, so a group may be only a fragment of its pathway.

- Pyruvate + D-methylmalonyl-CoA <-> Oxaloacetate + Propionyl-CoA in the cytosol. (S)-2-Methyl-3-oxopropanoyl-CoA:pyruvate carboxyltransferase (EC 2.1.3.1), encoded by 47715__SBML_DOTmSBML_DOT__peg_._2472.
- Pyruvate + Malonyl-CoA <-> Acetyl-CoA + Oxaloacetate in the cytosol. Malonyl-CoA:pyruvate carboxytransferase (EC 2.1.3.1), encoded by 47715__SBML_DOTmSBML_DOT__peg_._2472.
- CoA + 2-Oxobutyrate <-> Formate + Propionyl-CoA in the cytosol. propanoyl-CoA:formate C-propanoyltransferase (EC 2.3.1.-, 2.3.1.54), encoded by 47715__SBML_DOTmSBML_DOT__peg_._2432.
- Phosphate + Propionyl-CoA <-> CoA + Propionyl phosphate in the cytosol. propanoyl-CoA:phosphate propanoyltransferase (EC 2.3.1.-, 2.3.1.222, 2.3.1.8), encoded by 47715__SBML_DOTmSBML_DOT__peg_._1653.
- ATP + Propionate <-> ADP + Propionyl phosphate in the cytosol. ATP:propanoate phosphotransferase (EC 2.7.2.1, 2.7.2.15), encoded by 47715__SBML_DOTmSBML_DOT__peg_._1524 or 47715__SBML_DOTmSBML_DOT__peg_._215.
- NADP + CoA + 3-Oxopropanoate <-> NADPH + H+ + Malonyl-CoA in the cytosol. 3-oxopropanoate:NADP+ oxidoreductase (CoA-malonylating) (EC 1.2.1.-, 1.2.1.18, 1.2.1.75), encoded by 47715__SBML_DOTmSBML_DOT__peg_._813.
- H2O + D-methylmalonyl-CoA <-> CoA + H+ + Methylmalonate in the cytosol. (S)-Methylmalonyl-CoA hydrolase (EC 3.1.2.17), encoded by 47715__SBML_DOTmSBML_DOT__peg_._1845.
- NAD + 2-Hydroxybutyrate <-> NADH + H+ + 2-Oxobutyrate in the cytosol. 2-Hydroxybutyrate:NAD+ oxidoreductase (EC 1.1.1.27), encoded by 47715__SBML_DOTmSBML_DOT__peg_._1022 or 47715__SBML_DOTmSBML_DOT__peg_._1719 or 47715__SBML_DOTmSBML_DOT__peg_._2025 or 47715__SBML_DOTmSBML_DOT__peg_._328.